AGORA2 Lactobacillus oris F0423: NAD metabolism
Organism: Lactobacillus oris F0423
13 reactions and 15 genes.
Reactions are grouped by the subsystem they have in other AGORA2 strains.

reaction | equation | compartment | EC | gene rule | PMID
NAD Kinase | ATP + NAD+ => ADP + H+ + NADP+ | cytoplasm | 2.7.1.23 | g.28499.CDS.344 | -
NAD kinase (dTTP) | dTTP + NAD+ => dTDP + H+ + NADP+ | cytoplasm | 2.7.1.23 | g.28499.CDS.344 | -
nicotinamide-nucleotide adenylyltransferase | ATP + H+ + NMN => NAD+ + Diphosphate | cytoplasm | 2.7.7.1, 2.7.7.18 | g.28499.CDS.209 | -
NMN phosphatase | ADP + H+ + NMN => ATP + N-Ribosylnicotinamide | cytoplasm | 3.1.3.2 | g.28499.CDS.772 | -
Purine-Nucleoside Phosphorylase | phosphate + N-Ribosylnicotinamide <=> H+ + Nicotinamide + alpha-D-Ribose 1-phosphate | cytoplasm | 2.4.2.-, 2.4.2.1 | g.28499.CDS.717 or g.28499.CDS.1674 or g.28499.CDS.846 | -
nicotinamidase | H2O + Nicotinamide => Nicotinate + Ammonium | cytoplasm | 3.5.1.19 | g.28499.CDS.2015 or g.28499.CDS.1103 | -
NAPRTase | H+ + Nicotinate + 5-Phospho-alpha-D-ribose 1-diphosphate => Nicotinate D-ribonucleotide + Diphosphate | cytoplasm | 2.4.2.11 | g.28499.CDS.1557 or g.28499.CDS.1773 | -
Nicotinate-Nucleotide Adenylyltransferase | ATP + H+ + Nicotinate D-ribonucleotide => Deamino-NAD+ + Diphosphate | cytoplasm | 2.7.7.1, 2.7.7.18 | 944562.4.814.peg | -
NAD synthase (nh3) | ATP + Deamino-NAD+ + Ammonium => AMP + H+ + NAD+ + Diphosphate | cytoplasm | 6.3.1.5, 6.3.5.1 | 944562.4.1478.peg | -
Nicotinate-nucleotide dimethylbenzimidazole phosphoribosyltransferase | 5,6-Dimethylbenzimidazole + Nicotinate D-ribonucleotide => N1-(5-Phospho-alpha-D-ribosyl)-5,6-dimethylbenzimidazole + H+ + Nicotinate | cytoplasm | 2.4.2.21 | - | -
nucleotide phosphatase | H+ + Nicotinate + alpha-D-Ribose 1-phosphate <=> Nicotinate D-ribonucleoside + phosphate | cytoplasm | 2.4.2.1 | g.28499.CDS.1674 or g.28499.CDS.717 | -
NAD(P) transhydrogenase (B-specific) | NAD+ + NADPH <=> NADH + NADP+ | cytoplasm | 1.6.1.1 | g.28499.CDS.1160 or g.28499.CDS.1164 or g.28499.CDS.1408 | -
NAD(P) transhydrogenase | 2 H+ [extracellular] + NADH [cytoplasm] + NADP+ [cytoplasm] => 2 H+ [cytoplasm] + NAD+ [cytoplasm] + NADPH [cytoplasm] | several | 1.6.1.1 | g.28499.CDS.1408 and (g.28499.CDS.1160 or g.28499.CDS.1164) | -

Genes: g.28499.CDS.344, 944562.4.1478.peg, g.28499.CDS.1557, g.28499.CDS.1773, g.28499.CDS.209, g.28499.CDS.772, g.28499.CDS.2015, g.28499.CDS.1103, 944562.4.814.peg, g.28499.CDS.1674, g.28499.CDS.717, g.28499.CDS.846, g.28499.CDS.1160, g.28499.CDS.1164, g.28499.CDS.1408